# Porphyrin metabolism - Bacillus amyloliquefaciens LFB112
KEGG pathway bamf00860
Organism: Bacillus amyloliquefaciens LFB112 (Prokaryotes > Bacteria > Bacilli > Bacillus)
Genes are placed on KEGG's reference pathway by orthology. The organism may not use every step.
Class: Metabolism > Metabolism of cofactors and vitamins

Porphyrins are a group of chemical compounds with the backbone ring structure consisting of four linked pyrrole units. Metal complexes of porphyrins, as well as those of corrinoids with the one-carbon shorter ring structure, play important biological roles. They include iron-containing heme, magnesium-containing chlorophyll, nickel-containing coenzyme F430 and cobalt-containing cobamide (such as vitamin B12 coenzyme) as shown in this map.

Heme biosynthesis, bacteria, glutamyl-tRNA => coproporphyrin III => heme (module M00926, complete in this genome):
Step 1: L-Glutamyl-tRNA(Glu) => (S)-4-Amino-5-oxopentanoate. L-Glutamyl-tRNA(Glu) + NADPH + H+ <=> (S)-4-Amino-5-oxopentanoate + tRNA(Glu) + NADP+ (R04109, EC 1.2.1.70). Catalysed by glutamyl-tRNA reductase: U722_13675.
Step 2: (S)-4-Amino-5-oxopentanoate => 5-Aminolevulinate. 5-Aminolevulinate <=> (S)-4-Amino-5-oxopentanoate (R02272, EC 5.4.3.8). Catalysed by glutamate-1-semialdehyde 2,1-aminomutase: U722_04390, U722_13650.
Step 3: 5-Aminolevulinate => Porphobilinogen. 2 5-Aminolevulinate <=> Porphobilinogen + 2 H2O (R00036, EC 4.2.1.24). Catalysed by porphobilinogen synthase: U722_13655.
Step 4: Porphobilinogen => Hydroxymethylbilane. 4 Porphobilinogen + H2O <=> Hydroxymethylbilane + 4 Ammonia (R00084, EC 2.5.1.61). Catalysed by hydroxymethylbilane synthase: U722_13665.
Step 5: Hydroxymethylbilane => Uroporphyrinogen III. Hydroxymethylbilane <=> Uroporphyrinogen III + H2O (R03165, EC 4.2.1.75). Catalysed by uroporphyrinogen-III synthase: U722_06390, U722_13660; uroporphyrinogen III methyltransferase / synthase: U722_01795.
Step 6: Uroporphyrinogen III => Coproporphyrinogen III. Uroporphyrinogen III <=> Coproporphyrinogen III + 4 CO2 (R03197, EC 4.1.1.37). Catalysed by uroporphyrinogen decarboxylase: hemE (U722_05250).
Step 7: Coproporphyrinogen III => Coproporphyrin III. Coproporphyrinogen III + 3 Oxygen <=> Coproporphyrin III + 3 Hydrogen peroxide (R04178, EC 1.3.3.15). Catalysed by protoporphyrinogen/coproporphyrinogen III oxidase: U722_05260.
Step 8: Coproporphyrin III => Fe-coproporphyrin III. Fe-coproporphyrin III + 2 H+ <=> Coproporphyrin III + Fe2+ (R11329, EC 4.99.1.9). Catalysed by protoporphyrin/coproporphyrin ferrochelatase: U722_05255.
Step 9: Fe-coproporphyrin III => Heme. Fe-coproporphyrin III + 2 Hydrogen peroxide <=> Heme + 2 CO2 + 4 H2O (R11522, EC 1.3.98.5). Catalysed by hydrogen peroxide-dependent heme synthase: U722_18625.

Siroheme biosynthesis, glutamyl-tRNA => siroheme (module M00846, complete in this genome):
Step 1: L-Glutamyl-tRNA(Glu) => (S)-4-Amino-5-oxopentanoate. Reaction R04109 (U722_13675), as in step 1 of module M00926.
Step 2: (S)-4-Amino-5-oxopentanoate => 5-Aminolevulinate. Reaction R02272 (U722_04390, U722_13650), as in step 2 of module M00926.
Step 3: 5-Aminolevulinate => Porphobilinogen. Reaction R00036 (U722_13655), as in step 3 of module M00926.
Step 4: Porphobilinogen => Hydroxymethylbilane. Reaction R00084 (U722_13665), as in step 4 of module M00926.
Step 5: Hydroxymethylbilane => Uroporphyrinogen III. Reaction R03165 (U722_06390, U722_13660, U722_01795), as in step 5 of module M00926.
Step 6: Uroporphyrinogen III => Precorrin 2. 2 S-Adenosyl-L-methionine + Uroporphyrinogen III <=> 2 S-Adenosyl-L-homocysteine + Precorrin 2 (R03194, EC 2.1.1.107). Catalysed by uroporphyrin-III C-methyltransferase: U722_08200; uroporphyrinogen III methyltransferase / synthase: U722_01795.
Step 7: Precorrin 2 => Sirohydrochlorin. Precorrin 2 + NAD+ <=> Sirohydrochlorin + NADH + H+ (R03947, EC 1.3.1.76). Catalysed by precorrin-2 dehydrogenase: U722_08210.
Step 8: Sirohydrochlorin => Siroheme. Siroheme + 2 H+ <=> Fe2+ + Sirohydrochlorin (R02864, EC 4.99.1.4). Catalysed by sirohydrochlorin ferrochelatase: U722_08205.

Heme biosynthesis, plants and bacteria, glutamate => heme (module M00121, partly present):
Step 1: L-Glutamate => L-Glutamyl-tRNA(Glu). Reaction R05578. No gene is listed for this step.
Step 2: L-Glutamyl-tRNA(Glu) => (S)-4-Amino-5-oxopentanoate. Reaction R04109 (U722_13675), as in step 1 of module M00926.
Step 3: (S)-4-Amino-5-oxopentanoate => 5-Aminolevulinate. Reaction R02272 (U722_04390, U722_13650), as in step 2 of module M00926.
Step 4: 5-Aminolevulinate => Porphobilinogen. Reaction R00036 (U722_13655), as in step 3 of module M00926.
Step 5: Porphobilinogen => Hydroxymethylbilane. Reaction R00084 (U722_13665), as in step 4 of module M00926.
Step 6: Hydroxymethylbilane => Uroporphyrinogen III. Reaction R03165 (U722_06390, U722_13660, U722_01795), as in step 5 of module M00926.
Step 7: Uroporphyrinogen III => Coproporphyrinogen III. Reaction R03197 (hemE), as in step 6 of module M00926.
Step 8: Coproporphyrinogen III => Protoporphyrinogen IX. Coproporphyrinogen III + 2 S-Adenosyl-L-methionine <=> Protoporphyrinogen IX + 2 CO2 + 2 L-Methionine + 2 5'-Deoxyadenosine (R06895, EC 1.3.98.3). Catalysed by oxygen-independent coproporphyrinogen III oxidase: U722_05085, U722_12915.
Step 9: Protoporphyrinogen IX => Protoporphyrin. Protoporphyrinogen IX + 3 Oxygen <=> Protoporphyrin + 3 Hydrogen peroxide (R03222, EC 1.3.3.4). Catalysed by protoporphyrinogen/coproporphyrinogen III oxidase: U722_05260.
Step 10: Protoporphyrin => Heme. Protoporphyrin + Fe2+ <=> Heme + 2 H+ (R00310, EC 4.98.1.1). Catalysed by protoporphyrin/coproporphyrin ferrochelatase: U722_05255.

Further reactions:
* Cob(II)yrinate a,c diamide => Adenosyl cobyrinate a,c diamide. 2 ATP + 2 Cob(II)yrinate a,c diamide + [Reduced NADPH---hemoprotein reductase] <=> 2 Triphosphate + 2 Adenosyl cobyrinate a,c diamide + [Oxidized NADPH---hemoprotein reductase] (R12184, EC 2.5.1.17). Catalysed by cob(I)alamin adenosyltransferase: U722_16270.
* Cob(I)yrinate a,c diamide => Adenosyl cobyrinate a,c diamide. Cob(I)yrinate a,c diamide + ATP <=> Adenosyl cobyrinate a,c diamide + Triphosphate (R05220, EC 2.5.1.17). Catalysed by cob(I)alamin adenosyltransferase: U722_16270.
* Uroporphyrinogen I => Coproporphyrinogen I. Uroporphyrinogen I <=> Coproporphyrinogen I + 4 CO2 (R04972, EC 4.1.1.37). Catalysed by uroporphyrinogen decarboxylase: hemE.
* Heme => Heme O. Heme + H2O + trans,trans-Farnesyl diphosphate <=> Heme O + Diphosphate (R07411, EC 2.5.1.141). Catalysed by heme o synthase: U722_04205, U722_07825.
* Heme O => Heme A. Heme O + H2O + 2 Acceptor <=> Heme A + 2 Reduced acceptor (R07412, EC 1.17.99.9). Catalysed by heme a synthase: U722_07820.
* Heme => 5-Oxo-delta-bilirubin + Fe2+. Heme + 5 Reduced acceptor + 4 Oxygen <=> 5-Oxo-delta-bilirubin + Fe2+ + Formaldehyde + 5 Acceptor + 4 H2O (R10468, EC 1.14.99.48). Catalysed by heme oxygenase (staphylobilin-producing): U722_03630.
* Cob(I)alamin => Cobamide coenzyme. ATP + Cob(I)alamin <=> Triphosphate + Cobamide coenzyme (R01492, EC 2.5.1.17). Catalysed by cob(I)alamin adenosyltransferase: U722_16270.
* Cobinamide => Adenosyl cobinamide. ATP + Cobinamide <=> Triphosphate + Adenosyl cobinamide (R07268, EC 2.5.1.17). Catalysed by cob(I)alamin adenosyltransferase: U722_16270.

Compounds on the reference map, across all species:
L-Glutamate; Heme; Glycine; L-Threonine; Cobamide coenzyme; 5-Aminolevulinate; Bilirubin; Biliverdin; Cytochrome c; Cob(II)alamin; Siroheme; Cob(I)alamin; Porphobilinogen; Aquacob(III)alamin; Hydroxymethylbilane; Uroporphyrinogen III; Protoporphyrinogen IX; Hemoglobin; Chlorophyllide; Protoporphyrin; Precorrin 2; Uroporphyrin III; 4,5-Dioxopentanoate; Cyanocobalamin; Protochlorophyllide; L-Glutamyl-tRNA(Glu); Transferrin[Fe(II)]2; Dimethylbenzimidazole; Transferrin[Fe(III)]2; (R)-1-Aminopropan-2-ol; Coproporphyrinogen III; Aminoimidazole ribotide; Magnesium protoporphyrin; (S)-4-Amino-5-oxopentanoate; D-1-Aminopropan-2-ol O-phosphate; Magnesium protoporphyrin monomethyl ester; N1-(5-Phospho-alpha-D-ribosyl)-5,6-dimethylbenzimidazole; Chlorophyll a; Chlorophyll b; Uroporphyrinogen I; Uroporphyrin I; Coproporphyrinogen I; Coproporphyrin I; Coproporphyrin III; Precorrin 3A; Cobyrinate; Cobinamide; alpha-Ribazole; Coenzyme F430; Sirohydrochlorin; Apoferritin; Apotransferrin; Oxyhemoglobin; Myoglobin; Cytochrome a; Catalase; Peroxidase; (3Z)-Phycocyanobilin; Bilirubin beta-diglucuronide; L-Urobilinogen; I-Urobilinogen; D-Urobilinogen; L-Urobilin; Urobilin; D-Urobilin; Pheophytin a; Bacteriopheophytin; (3Z)-Phycoerythrobilin; (3Z)-Phytochromobilin; Precorrin 6Y; Precorrin 6X; Hydrogenobyrinate; Precorrin 3B; Precorrin 4; Precorrin 8X; Precorrin 5; Hydrogenobyrinate a,c diamide; Cob(II)yrinate a,c diamide; Cob(I)yrinate a,c diamide; Adenosyl cobyrinate a,c diamide; Adenosyl cobyrinate hexaamide; Adenosyl cobinamide; Adenosyl cobinamide phosphate; Adenosine-GDP-cobinamide; Bacteriochlorophyll a; Bacteriochlorophyll b; Cobalt-sirohydrochlorin; Cobalt-precorrin 4; Cobalt-precorrin 6; Cobalt-dihydro-precorrin 6; Cobalt-precorrin 8; 15,16-Dihydrobiliverdin; 13(1)-Hydroxy-magnesium-protoporphyrin IX 13-monomethyl ester; 13(1)-Oxo-magnesium-protoporphyrin IX 13-monomethyl ester; Divinylprotochlorophyllide; Divinyl chlorophyllide a; Divinylchlorophyll a; Zn-Bacteriochlorophyll a; L-Threonine O-3-phosphate; Fe2+; Fe3+; Heme A; Heme O; Cobalt-precorrin 5A; Cobalt-precorrin 5B; Cobalt-precorrin 7; 7(1)-Hydroxychlorophyllide a; Chlorophyllide b; Cobalt-factor III; Pheophorbide a; Red chlorophyll catabolite; Pyropheophorbide a; Primary fluorescent chlorophyll catabolite; 7(1)-Hydroxychlorophyll a; 3-Vinylbacteriochlorophyllide a; 3-Hydroxyethylbacteriochlorophyllide a; 3-Hydroxyethylchlorophyllide a; Bacteriochlorophyllide a; Bacteriochlorophyllide b; 8-Ethyl-12-methyl-3-vinylbacteriochlorophyllide d; Bacteriochlorophyllide d; Bacteriochlorophyllide c; Bacteriochlorophyll d; Bacteriochlorophyll c; Ferritin; 5-Oxo-delta-bilirubin; Geranylgeranyl bacteriochlorophyllide a; Fe-coproporphyrin III; 8,12-Diethyl-3-vinylbacteriochlorophyllide d; 12-Ethyl-8-propyl-3-vinylbacteriochlorophyllide d; 12-Ethyl-8-isobutyl-3-vinylbacteriochlorophyllide d; 8-Ethyl-12-methylbacteriochlorophyllide d; 8,12-Diethylbacteriochlorophyllide d; 12-Ethyl-8-propylbacteriochlorophyllide d; 12-Ethyl-8-isobutylbacteriochlorophyllide d; Geranylgeranyl bacteriochlorophyllide b; Nickel-sirohydrochlorin; Nickel-sirohydrochlorin a,c-diamide; 15,17(3)-Seco-F430-17(3)-acid; Bacteriochlorophyllide e; Biliverdin-IX-delta; Biliverdin-IX-beta; 5-Hydroxybenzimidazole; 12,18-Didecarboxysiroheme; Dihydro-heme d1; Heme d1; 5-Methoxybenzimidazole; 5-Methoxy-6-methylbenzimidazole

Modules complete in this genome:
* Siroheme biosynthesis, glutamyl-tRNA => siroheme (M00846)
* Heme biosynthesis, bacteria, glutamyl-tRNA => coproporphyrin III => heme (M00926)

Related pathways:
* Purine metabolism; Alanine, aspartate and glutamate metabolism; Glycine, serine and threonine metabolism; Riboflavin metabolism
